Pathway: Biosynthesis of secondary metabolites - Silurus meridionalis (southern catfish) (part 2 of 3)
KEGG pathway smeo01110
Organism: Silurus meridionalis (southern catfish) (Eukaryotes > Animals > Fishes > Siluriformes)
Derived from the reference map by orthology, which does not show that the pathway is active here.

[Further reactions]
* Pyruvate <=> Acetyl-CoA. Pyruvate + CoA + NAD+ <=> Acetyl-CoA + CO2 + NADH + H+ (R00209, EC 1.2.1.104). Catalysed by pyruvate dehydrogenase E1 component subunit alpha: pdha1b (124375316), pdha1a (124379344); pyruvate dehydrogenase E1 component subunit beta: pdhb (124402318); dihydrolipoyl dehydrogenase: dldh; pyruvate dehydrogenase E2 component (dihydrolipoyllysine-residue acetyltransferase): dlat (124398127).
* Oxaloacetate <=> Phosphoenolpyruvate. GTP + Oxaloacetate <=> GDP + Phosphoenolpyruvate + CO2 (R00431, EC 4.1.1.32). Catalysed by phosphoenolpyruvate carboxykinase (GTP): pck2 (124384897).
* Oxaloacetate <=> Phosphoenolpyruvate. ITP + Oxaloacetate <=> IDP + Phosphoenolpyruvate + CO2 (R00726, EC 4.1.1.32). Catalysed by phosphoenolpyruvate carboxykinase (GTP): pck2.
* Sinapyl alcohol <=> Syringyl lignin (R03919, EC 1.11.1.7). Catalysed by peroxiredoxin 6: prdx6 (124377463), 124387142.
* 3,4-Dihydroxy-L-phenylalanine <=> Dopamine. 3,4-Dihydroxy-L-phenylalanine <=> Dopamine + CO2 (R02080, EC 4.1.1.28). Catalysed by aromatic-L-amino-acid/L-tryptophan decarboxylase: ddc.
* Dopamine <=> 3,4-Dihydroxyphenylacetaldehyde. Dopamine + H2O + Oxygen <=> 3,4-Dihydroxyphenylacetaldehyde + Ammonia + Hydrogen peroxide (R04300, EC 1.4.3.21, 1.4.3.4). Catalysed by monoamine oxidase: maoa (124383047), si:ch211-127i16.2 (124393048); primary-amine oxidase: aoc2 (124397193).
* L-Tyrosine <=> 3-(4-Hydroxyphenyl)pyruvate. L-Tyrosine + H2O + Oxygen <=> 3-(4-Hydroxyphenyl)pyruvate + Ammonia + Hydrogen peroxide (R00729, EC 1.4.3.2). Catalysed by L-amino-acid oxidase: il4i1 (124394502).
* L-Tyrosine <=> 3,4-Dihydroxy-L-phenylalanine. L-Tyrosine + Oxygen <=> 3,4-Dihydroxy-L-phenylalanine + H2O (R00731, EC 1.14.18.1). Catalysed by tyrosinase: 124393257, tyr (124394828).
* L-Tyrosine <=> 3-(4-Hydroxyphenyl)pyruvate. L-Tyrosine + 2-Oxoglutarate <=> 3-(4-Hydroxyphenyl)pyruvate + L-Glutamate (R00734, EC 2.6.1.1, 2.6.1.5). Catalysed by tyrosine aminotransferase: tat; aspartate aminotransferase, cytoplasmic: got1, got1l1; aspartate aminotransferase, mitochondrial: got2a.
* L-Tyrosine <=> Tyramine. L-Tyrosine <=> Tyramine + CO2 (R00736, EC 4.1.1.28). Catalysed by aromatic-L-amino-acid/L-tryptophan decarboxylase: ddc.
* Tyramine <=> Dopamine. Tyramine + Oxygen + NADH + H+ <=> Dopamine + NAD+ + H2O (R02383, EC 1.14.18.1). Catalysed by tyrosinase: 124393257, tyr.
* L-Tyrosine <=> 3,4-Dihydroxy-L-phenylalanine. L-Tyrosine + Tetrahydrobiopterin + Oxygen <=> 3,4-Dihydroxy-L-phenylalanine + 4a-Hydroxytetrahydrobiopterin (R07212, EC 1.14.16.2). Catalysed by tyrosine 3-monooxygenase: th (124391871), th2 (124401251).
* Coniferyl alcohol <=> Guaiacyl lignin (R02596, EC 1.11.1.7). Catalysed by peroxiredoxin 6: prdx6, 124387142.
* 4-Coumaryl alcohol <=> p-Hydroxyphenyl lignin (R04007, EC 1.11.1.7). Catalysed by peroxiredoxin 6: prdx6, 124387142.
* Dimethylallyl diphosphate <=> tRNA containing 6-isopentenyladenosine. Dimethylallyl diphosphate + tRNA adenine <=> Diphosphate + tRNA containing 6-isopentenyladenosine (R01122, EC 2.5.1.75). Catalysed by tRNA dimethylallyltransferase: trit1 (124376028).
* Menaquinone <=> Menaquinol. Menaquinone + H+ + NADH <=> Menaquinol + NAD+ (R02964, EC 1.6.5.2). Catalysed by NAD(P)H dehydrogenase (quinone): nqo1 (124391003).
* Menaquinol <=> 2,3-Epoxymenaquinone. 2,3-Epoxymenaquinone + Gla protein + H2O <=> Menaquinol + Gla protein precursor + CO2 + Oxygen (R09991, EC 4.1.1.90). Catalysed by vitamin K-dependent gamma-carboxylase: ggcx (124393922).
* Menaquinone <=> 2,3-Epoxymenaquinone. 2,3-Epoxymenaquinone + Dithiothreitol <=> Menaquinone + Oxidized dithiothreitol + H2O (R09992, EC 1.17.4.4). Catalysed by vitamin-K-epoxide reductase (warfarin-sensitive): vkorc1l1 (124378900), vkorc1 (124389036).
* Phylloquinol <=> Phylloquinone. Phylloquinone + NADH + H+ <=> Phylloquinol + NAD+ (R03816, EC 1.6.5.2). Catalysed by NAD(P)H dehydrogenase (quinone): nqo1.
* Phylloquinone <=> Vitamin K1 epoxide. Phylloquinone + Oxidized dithiothreitol + H2O <=> Vitamin K1 epoxide + Dithiothreitol (R03511, EC 1.17.4.4). Catalysed by vitamin-K-epoxide reductase (warfarin-sensitive): vkorc1l1, vkorc1.
* Phylloquinol <=> Vitamin K1 epoxide. Gla protein + Vitamin K1 epoxide + H2O <=> Gla protein precursor + Phylloquinol + CO2 + Oxygen (R05144, EC 4.1.1.90). Catalysed by vitamin K-dependent gamma-carboxylase: ggcx.
* L-Histidine <=> Histamine. L-Histidine <=> Histamine + CO2 (R01167, EC 4.1.1.22). Catalysed by histidine decarboxylase: hdc (124395440).
* 2-Oxoglutarate <=> Succinyl-CoA. 2-Oxoglutarate + CoA + NAD+ <=> Succinyl-CoA + CO2 + NADH + H+ (R08549, EC 1.2.1.105). Catalysed by 2-oxoglutarate dehydrogenase E1 component: ogdhb (124393238), ogdhl (124394690), ogdha (124399826); dihydrolipoyl dehydrogenase: dldh; 2-oxoglutarate dehydrogenase E2 component (dihydrolipoamide succinyltransferase): dlst (124389933).
* L-Glutamate <=> L-Glutamyl 5-phosphate. ATP + L-Glutamate <=> ADP + L-Glutamyl 5-phosphate (R00239, EC 2.7.2.11). Catalysed by delta-1-pyrroline-5-carboxylate synthetase: aldh18a1 (124389301).
* L-Glutamate <=> N-Acetyl-L-glutamate. Acetyl-CoA + L-Glutamate <=> CoA + N-Acetyl-L-glutamate (R00259, EC 2.3.1.1). Catalysed by N-acetylglutamate synthase: nags (124397392).
* Uroporphyrinogen I <=> Coproporphyrinogen I. Uroporphyrinogen I <=> Coproporphyrinogen I + 4 CO2 (R04972, EC 4.1.1.37). Catalysed by uroporphyrinogen decarboxylase: urod.
* Coproporphyrinogen III <=> Coproporphyrin III. Coproporphyrinogen III + 3 Oxygen <=> Coproporphyrin III + 3 Hydrogen peroxide (R04178, EC 1.3.3.15). Catalysed by protoporphyrinogen/coproporphyrinogen III oxidase: ppox.
* Heme <=> Biliverdin. Heme + 3 [Reduced NADPH---hemoprotein reductase] + 3 Oxygen <=> Biliverdin + CO + Fe2+ + 3 [Oxidized NADPH---hemoprotein reductase] + 3 H2O (R00311, EC 1.14.14.18). Catalysed by heme oxygenase 1: hmox1a (124396665), 124400700, 124400792, 124400857; heme oxygenase 2: hmox2b (124396696).
* Heme <=> Heme O. Heme + H2O + trans,trans-Farnesyl diphosphate <=> Heme O + Diphosphate (R07411, EC 2.5.1.141). Catalysed by heme o synthase: cox10 (124389318).
* Heme O <=> Heme A. Heme O + H2O + 2 Acceptor <=> Heme A + 2 Reduced acceptor (R07412, EC 1.17.99.9). Catalysed by heme a synthase: cox15 (124381154).
* 3-Phospho-D-glycerate <=> 3-Phospho-D-glyceroyl phosphate. ATP + 3-Phospho-D-glycerate <=> ADP + 3-Phospho-D-glyceroyl phosphate (R01512, EC 2.7.2.3). Catalysed by phosphoglycerate kinase: pgk1 (124398267).
* 3-Phospho-D-glycerate <=> 3-Phosphonooxypyruvate. 3-Phospho-D-glycerate + NAD+ <=> 3-Phosphonooxypyruvate + NADH + H+ (R01513, EC 1.1.1.95). Catalysed by D-3-phosphoglycerate dehydrogenase / 2-oxoglutarate reductase: phgdh (124383361).
* L-Serine <=> Pyruvate. L-Serine <=> Pyruvate + Ammonia (R00220, EC 4.3.1.17, 4.3.1.19). Catalysed by threonine dehydratase: 124395227; L-serine/L-threonine ammonia-lyase: 124381026, sdsl (124390492).
* L-Serine <=> O-Phospho-L-serine. O-Phospho-L-serine + H2O <=> L-Serine + Orthophosphate (R00582, EC 3.1.3.3). Catalysed by phosphoserine phosphatase: psph (124403154).
* O-Phospho-L-serine <=> 3-Phosphonooxypyruvate. O-Phospho-L-serine + 2-Oxoglutarate <=> 3-Phosphonooxypyruvate + L-Glutamate (R04173, EC 2.6.1.52). Catalysed by phosphoserine aminotransferase: 124380336, psat1 (124380778).
* L-Serine <=> L-Cysteine. L-Serine + Hydrogen sulfide <=> L-Cysteine + H2O (R00891, EC 4.2.1.22). Catalysed by cystathionine beta-synthase: cbsa (124378308), 124383202.
* L-Serine <=> L-Cystathionine. L-Serine + L-Homocysteine <=> L-Cystathionine + H2O (R01290, EC 4.2.1.22). Catalysed by cystathionine beta-synthase: cbsa, 124383202.
* L-Cystathionine <=> L-Cysteine. L-Cystathionine + H2O <=> L-Cysteine + Ammonia + 2-Oxobutanoate (R01001, EC 4.4.1.1). Catalysed by cystathionine gamma-lyase: cth (124391442).
* L-Cystathionine <=> L-Homocysteine. L-Cystathionine + H2O <=> L-Homocysteine + Ammonia + Pyruvate (R01286, EC 4.4.1.13). Catalysed by kynurenine---oxoglutarate transaminase / cysteine-S-conjugate beta-lyase / glutamine---phenylpyruvate transaminase: 124379187, kyat1 (124379387), 124392173.
* L-Homocysteine <=> L-Methionine. 5-Methyltetrahydrofolate + L-Homocysteine <=> Tetrahydrofolate + L-Methionine (R00946, EC 2.1.1.13). Catalysed by 5-methyltetrahydrofolate--homocysteine methyltransferase: mtr (124389322).
* 2-Oxo-5-methylthiopentanoic acid <=> Homomethionine. 2-Oxo-5-methylthiopentanoic acid + L-Amino acid <=> Homomethionine + 2-Oxo acid (R08622, EC 2.6.1.-). Catalysed by branched-chain amino acid aminotransferase: bcat2, bcat1.
* L-Homocysteine <=> L-Methionine. Betaine + L-Homocysteine <=> N,N-Dimethylglycine + L-Methionine (R02821, EC 2.1.1.5). Catalysed by betaine-homocysteine S-methyltransferase: bhmt (124397867).
* L-Homocysteine <=> L-Methionine. S-Methyl-L-methionine + L-Homocysteine <=> 2 L-Methionine (R11063, EC 2.1.1.10). Catalysed by homocysteine S-methyltransferase: zgc:172121 (124382658).
* D-Glycerate <=> 2-Phospho-D-glycerate. D-Glycerate + ATP <=> 2-Phospho-D-glycerate + ADP (R08572, EC 2.7.1.165). Catalysed by glycerate 2-kinase: glyctk (124389105).
* 2-Phospho-D-glycerate <=> Phosphoenolpyruvate. 2-Phospho-D-glycerate <=> Phosphoenolpyruvate + H2O (R00658, EC 4.2.1.11). Catalysed by enolase 1/2/3: 124379377, 124382192, eno1b (124392291); enolase 4: eno4 (124389697).
* 2-Phospho-D-glycerate <=> 3-Phospho-D-glycerate (R01518, EC 5.4.2.11). Catalysed by 2,3-bisphosphoglycerate-dependent phosphoglycerate mutase: pgam2 (124398383), pgam1a (124398404); bisphosphoglycerate/phosphoglycerate mutase: bpgm (124386517).
* Ammonia <=> L-Glutamine. L-Glutamine + H2O <=> L-Glutamate + Ammonia (R00256, EC 3.5.1.2, 6.3.5.5). Catalysed by glutaminase: glsa (124379861), glsb (124383373), glsl (124385944), gls2a (124400401), gls2b (124402542); carbamoyl-phosphate synthase / aspartate carbamoyltransferase / dihydroorotase: cad.
* L-Proline <=> (S)-1-Pyrroline-5-carboxylate. L-Proline + NAD+ <=> (S)-1-Pyrroline-5-carboxylate + NADH + H+ (R01248, EC 1.5.1.2). Catalysed by pyrroline-5-carboxylate reductase: pycr1b (124391660), pycr3 (124401277).
* L-Proline <=> (S)-1-Pyrroline-5-carboxylate. L-Proline + NADP+ <=> (S)-1-Pyrroline-5-carboxylate + NADPH + H+ (R01251, EC 1.5.1.2). Catalysed by pyrroline-5-carboxylate reductase: pycr1b, pycr3.
* L-Proline <=> (S)-1-Pyrroline-5-carboxylate. L-Proline + Quinone <=> (S)-1-Pyrroline-5-carboxylate + Hydroquinone (R01253, EC 1.5.5.2). Catalysed by proline dehydrogenase: prodhb (124380890), prodha (124397914).
* ATP + Glycerol <=> ADP + sn-Glycerol 3-phosphate (R00847, EC 2.7.1.30). Catalysed by glycerol kinase: gk (124378117), 124382826.
* ATP + Glycerone <=> ADP + Glycerone phosphate (R01011, EC 2.7.1.29). Catalysed by triose/dihydroxyacetone kinase / FAD-AMP lyase (cyclizing): tkfc (124386696).
* ADP <=> ATP. ATP + H2O <=> ADP + Orthophosphate (R00086, EC 3.6.1.15, 3.6.1.5, 3.6.1.-). Catalysed by adenosinetriphosphatase: 124380303, entpd2b (124398158); apyrase: entpd8 (124383803), entpd3 (124384538), entpd1 (124388922); nucleoside-triphosphatase: ntpcr (124400038).
* ATP + 1-Acylglycerol <=> ADP + 1-Acyl-sn-glycerol 3-phosphate (R02757, EC 2.7.1.94). Catalysed by acylglycerol kinase: agk (124395530).
* Links 1-Acylglycerol and Glycerol. 1-Acylglycerol + H2O <=> Glycerol + Fatty acid (R01351, EC 3.1.1.23). Catalysed by acylglycerol lipase: mgll (124400051); abhydrolase domain-containing protein 16A: abhd16a (124384199).
* Links Glycerol and D-Glyceraldehyde. Glycerol + NAD+ <=> D-Glyceraldehyde + NADH + H+ (R01036, EC 1.1.1.21). Catalysed by aldehyde reductase: 124400938.
* Links D-Glyceraldehyde and D-Glycerate. D-Glyceraldehyde + NAD+ + H2O <=> D-Glycerate + NADH + H+ (R01752, EC 1.2.1.3). Catalysed by aldehyde dehydrogenase (NAD+): aldh16a1, 124380404, aldh3a1, aldh3a2a, aldh3a2b; aldehyde dehydrogenase family 9 member A1: aldh9a1b, aldh9a1a.1; aldehyde dehydrogenase family 7 member A1: aldh7a1.
* Links Glycerol and Triacylglycerol. Glycerol + Fatty acid <=> Triacylglycerol (R01350, EC 3.1.1.34). Catalysed by lipoprotein lipase: lpl2a (124391426), lpla (124391471), lplb (124403364).
* Links Triacylglycerol and 1,2-Diacyl-sn-glycerol. Triacylglycerol + H2O <=> 1,2-Diacyl-sn-glycerol + Fatty acid (R02250, EC 3.1.1.3). Catalysed by bile salt-stimulated lipase: cel.2 (124397554); patatin-like phospholipase domain-containing protein 3: 124386313, pnpla3 (124400801); pancreatic lipase-related protein 1: 124394510; patatin-like phospholipase domain-containing protein 2: pnpla2 (124392162); hepatic triacylglycerol lipase: lipca (124379667), lipcb (124392003); endothelial lipase: lipg (124400244).
* 1,2-Diacyl-sn-glycerol <=> Phosphatidate. Phosphatidate + H2O <=> 1,2-Diacyl-sn-glycerol + Orthophosphate (R02239, EC 3.1.3.4). Catalysed by phospholipid phosphatase: ppap2d (124376076), plpp3 (124376956), 124386948, plpp1a (124393908), plpp1b (124400533), plpp2a (124403020); phosphatidate phosphatase LPIN: 124387789, lpin2 (124388143), zgc:123305 (124389114), lpin1a (124390594), lpin1b (124401366); diacylglycerol diphosphate phosphatase / phosphatidate phosphatase: plpp5 (124393381), plpp4 (124394836).
* Phosphatidylserine <=> Phosphatidylethanolamine. Phosphatidylserine <=> Phosphatidylethanolamine + CO2 (R02055, EC 4.1.1.65). Catalysed by phosphatidylserine decarboxylase: pisd (124379004).
* Phosphatidylethanolamine <=> Phosphatidate. Phosphatidylethanolamine + H2O <=> Ethanolamine + Phosphatidate (R02051, EC 3.1.4.4). Catalysed by phospholipase D1/2: pld1b (124375317), pld2 (124379042), si:ch211-168k14.2 (124382414), pld1a (124394407); phospholipase D3/4: 124389840, pld3 (124396099).
* Phosphatidate <=> CDP-diacylglycerol. CTP + Phosphatidate <=> Diphosphate + CDP-diacylglycerol (R01799, EC 2.7.7.41). Catalysed by phosphatidate cytidylyltransferase: cds2 (124380305), cds1 (124380553).
* Phosphatidylcholine <=> Phosphatidate. Phosphatidylcholine + H2O <=> Phosphatidate + Choline (R01310, EC 3.1.4.4). Catalysed by phospholipase D1/2: pld1b, pld2, si:ch211-168k14.2, pld1a; phospholipase D3/4: 124389840, pld3.
* Phosphatidate <=> 1-Acyl-sn-glycerol 3-phosphate. Phosphatidate + CoA <=> 1-Acyl-sn-glycerol 3-phosphate + Acyl-CoA (R02241, EC 2.3.1.51). Catalysed by lysophosphatidate acyltransferase: agpat2 (124397800); lysocardiolipin and lysophospholipid acyltransferase: lclat1 (124401278); lysophospholipid acyltransferase 1/2: mboat2b (124377221), mboat1 (124384443), mboat2a (124390019); lysophosphatidic acid acyltransferase / lysophosphatidylinositol acyltransferase: agpat3 (124378103), agpat4 (124381680), 124382450; lysophosphatidiate acyltransferase: agpat5 (124400825).
* 1,2-Diacyl-sn-glycerol <=> Phosphatidate. ATP + 1,2-Diacyl-sn-glycerol <=> ADP + Phosphatidate (R02240, EC 2.7.1.107). Catalysed by diacylglycerol kinase (ATP): dgkza (124379611), dgkh (124382501), dgkg (124382771), dgke (124385613), si:dkey-172j4.3 (124386850), dgkzb (124392609), 124394147, 124396637, dgkaa (124398883), dgki (124401080).
* Links Triacylglycerol and 1,2-Diacyl-sn-glycerol. Triacylglycerol + CoA <=> 1,2-Diacyl-sn-glycerol + Acyl-CoA (R02251, EC 2.3.1.20). Catalysed by diacylglycerol O-acyltransferase 1: dgat1a (124376238), dgat1b (124384318); diacylglycerol O-acyltransferase 2: mogat3b (124379331), dgat2 (124393940).
* Phosphatidylcholine <=> (9Z,12Z,15Z)-Octadecatrienoic acid. Phosphatidylcholine + H2O <=> 1-Acyl-sn-glycero-3-phosphocholine + (9Z,12Z,15Z)-Octadecatrienoic acid (R07859, EC 3.1.1.4). Catalysed by secretory phospholipase A2: pla2g10 (124376163), pla2g12a (124376367), pla2g12b (124376543), 124378303, 124393667, 124393676, pla2g3 (124393697), 124394058, proca1 (124394167), pla2g1b (124400236); phospholipase B1, membrane-associated: 124377462, plb1 (124390638); cytosolic phospholipase A2: pla2g4ab (124376945), 124389590, 124390484, pla2g4aa (124394415); calcium-independent phospholipase A2: pla2g6 (124379834); HRAS-like suppressor 3: 124386005.
* Phosphatidylcholine <=> (9Z,12Z,15Z)-Octadecatrienoic acid. Phosphatidylcholine + H2O <=> 2-Acyl-sn-glycero-3-phosphocholine + (9Z,12Z,15Z)-Octadecatrienoic acid (R07860, EC 3.1.1.32). Catalysed by HRAS-like suppressor 3: 124386005.
* Phosphatidylethanolamine <=> 1,2-Diacyl-sn-glycerol. Phosphatidylethanolamine + H2O <=> 1,2-Diacyl-sn-glycerol + Ethanolamine phosphate (R02052, EC 3.1.4.62). Catalysed by sphingomyelin synthase / ceramide phosphoethanolamine synthase / phosphatidylethanolamine phospholipase C: sgms2a (124376602), sgms1b (124388621), sgms1a (124390292), sgms2b (124399230); ceramide phosphoethanolamine synthase / phosphatidylethanolamine phospholipase C: samd8a (124389632).
* Phosphatidylethanolamine <=> Phosphatidyl-N-methylethanolamine. S-Adenosyl-L-methionine + Phosphatidylethanolamine <=> S-Adenosyl-L-homocysteine + Phosphatidyl-N-methylethanolamine (R02056, EC 2.1.1.17). Catalysed by phosphatidylethanolamine/phosphatidyl-N-methylethanolamine N-methyltransferase: pemt (124389019).
* Phosphatidyl-N-methylethanolamine <=> Phosphatidyl-N-dimethylethanolamine. S-Adenosyl-L-methionine + Phosphatidyl-N-methylethanolamine <=> S-Adenosyl-L-homocysteine + Phosphatidyl-N-dimethylethanolamine (R03424, EC 2.1.1.71). Catalysed by phosphatidylethanolamine/phosphatidyl-N-methylethanolamine N-methyltransferase: pemt.
* Phosphatidyl-N-dimethylethanolamine <=> Phosphatidylcholine. S-Adenosyl-L-methionine + Phosphatidyl-N-dimethylethanolamine <=> S-Adenosyl-L-homocysteine + Phosphatidylcholine (R01320, EC 2.1.1.71). Catalysed by phosphatidylethanolamine/phosphatidyl-N-methylethanolamine N-methyltransferase: pemt.
* Phosphatidylethanolamine <=> 1,2-Diacyl-sn-glycerol. CDP-ethanolamine + 1,2-Diacyl-sn-glycerol <=> CMP + Phosphatidylethanolamine (R02057, EC 2.7.8.1). Catalysed by ethanolaminephosphotransferase: selenoi (124399128); choline/ethanolamine phosphotransferase: cept1a (124400368), cept1b (124402417).
* Phosphatidylserine <=> Phosphatidylethanolamine. Phosphatidylethanolamine + L-Serine <=> Phosphatidylserine + Ethanolamine (R07376, EC 2.7.8.29). Catalysed by phosphatidylserine synthase 2: ptdss2 (124392677).
* ADP <=> ATP. ATP + NDP <=> ADP + Nucleoside triphosphate (R00331, EC 2.7.4.6). Catalysed by nucleoside-diphosphate kinase: 124375713, nme6 (124377372), nme7 (124382645), nme4 (124396415), nme3 (124396558); adenylate/nucleoside-diphosphate kinase: 124376549, ak9 (124377397).
* L-Ornithine <=> L-Glutamate 5-semialdehyde. L-Ornithine + 2-Oxoglutarate <=> L-Glutamate 5-semialdehyde + L-Glutamate (R00667, EC 2.6.1.13). Catalysed by ornithine--oxo-acid transaminase: oat (124389182).
* L-Glutamate 5-semialdehyde <=> L-Glutamyl 5-phosphate. L-Glutamate 5-semialdehyde + Orthophosphate + NADP+ <=> L-Glutamyl 5-phosphate + NADPH + H+ (R03313, EC 1.2.1.41). Catalysed by delta-1-pyrroline-5-carboxylate synthetase: aldh18a1.
* L-Ornithine <=> Putrescine. L-Ornithine <=> Putrescine + CO2 (R00670, EC 4.1.1.17). Catalysed by ornithine decarboxylase: 124390315.
* N-Methylputrescine <=> 1-Methylpyrrolinium. N-Methylputrescine + Oxygen + H+ <=> 1-Methylpyrrolinium + Hydrogen peroxide + Ammonia (R04027, EC 1.4.3.21). Catalysed by primary-amine oxidase: aoc2.
* sn-Glycerol 3-phosphate <=> Glycerone phosphate. sn-Glycerol 3-phosphate + NAD+ <=> Glycerone phosphate + NADH + H+ (R00842, EC 1.1.1.8). Catalysed by glycerol-3-phosphate dehydrogenase (NAD+): gpd1l (124383909), gpd1a (124399968), gpd1b (124402606).
* sn-Glycerol 3-phosphate <=> Glycerone phosphate. sn-Glycerol 3-phosphate + FAD <=> Glycerone phosphate + FADH2 (R00848, EC 1.1.5.3). Catalysed by glycerol-3-phosphate dehydrogenase: gpd2 (124383069).
* sn-Glycerol 3-phosphate <=> 1-Acyl-sn-glycerol 3-phosphate. sn-Glycerol 3-phosphate + Acyl-CoA <=> 1-Acyl-sn-glycerol 3-phosphate + CoA (R00851, EC 2.3.1.15). Catalysed by glycerol-3-phosphate O-acyltransferase 1/2: gpam (124388874), gpat2 (124399819); glycerol-3-phosphate O-acyltransferase 3/4: agpat9l (124380737), gpat4 (124393988), gpat3 (124398492), 124400147.
* D-Ribulose 5-phosphate <=> D-Xylulose 5-phosphate (R01529, EC 5.1.3.1). Catalysed by ribulose-phosphate 3-epimerase: rpe (124382711).
* 4-Hydroxy-3-polyprenylbenzoate <=> 3,4-Dihydroxy-5-polyprenylbenzoate. 4-Hydroxy-3-polyprenylbenzoate + 2 Reduced [2Fe-2S] ferredoxin + Oxygen + 2 H+ <=> 3,4-Dihydroxy-5-polyprenylbenzoate + 2 Oxidized [2Fe-2S] ferredoxin + H2O (R08770, EC 1.14.15.45). Catalysed by 4-hydroxy-3-polyprenylbenzoate 5-hydroxylase / 2-methoxy-6-polyprenylphenol 4-hydroxylase: coq6 (124390036).
* 3,4-Dihydroxy-5-polyprenylbenzoate <=> 3-Methoxy-4-hydroxy-5-polyprenylbenzoate. 3,4-Dihydroxy-5-polyprenylbenzoate + S-Adenosyl-L-methionine <=> 3-Methoxy-4-hydroxy-5-polyprenylbenzoate + S-Adenosyl-L-homocysteine (R08771, EC 2.1.1.114). Catalysed by polyprenyldihydroxybenzoate methyltransferase / 3-demethylubiquinol 3-O-methyltransferase: coq3 (124403400).
* 3-Methoxy-4-hydroxy-5-polyprenylbenzoate <=> 2-Polyprenyl-6-methoxyphenol. 3-Methoxy-4-hydroxy-5-polyprenylbenzoate <=> 2-Polyprenyl-6-methoxyphenol + CO2 (R08772, EC 4.1.1.130). Catalysed by 4-hydroxy-3-methoxy-5-polyprenylbenzoate decarboxylase: coq4 (124378727).
* 2-Polyprenyl-6-methoxyphenol <=> 2-Polyprenyl-6-methoxy-1,4-benzoquinone. 2-Polyprenyl-6-methoxyphenol + Oxygen <=> 2-Polyprenyl-6-methoxy-1,4-benzoquinone + H2O (R08773, EC 1.14.13.-). Catalysed by 4-hydroxy-3-polyprenylbenzoate 5-hydroxylase / 2-methoxy-6-polyprenylphenol 4-hydroxylase: coq6.
* 2-Polyprenyl-6-methoxy-1,4-benzoquinone <=> 2-Polyprenyl-3-methyl-6-methoxy-1,4-benzoquinone. 2-Polyprenyl-6-methoxy-1,4-benzoquinone + S-Adenosyl-L-methionine <=> 2-Polyprenyl-3-methyl-6-methoxy-1,4-benzoquinone + S-Adenosyl-L-homocysteine (R08774). Catalysed by 2-methoxy-6-polyprenyl-1,4-benzoquinol methylase: coq5.
* 2-Polyprenyl-3-methyl-6-methoxy-1,4-benzoquinone <=> 2-Polyprenyl-3-methyl-5-hydroxy-6-methoxy-1,4-benzoquinone. 2-Polyprenyl-3-methyl-6-methoxy-1,4-benzoquinone + Reduced acceptor + Oxygen <=> 2-Polyprenyl-3-methyl-5-hydroxy-6-methoxy-1,4-benzoquinone + Acceptor + H2O (R08775, EC 1.14.13.-). Catalysed by 3-demethoxyubiquinol 3-hydroxylase: coq7.
* 2-Polyprenyl-3-methyl-5-hydroxy-6-methoxy-1,4-benzoquinone <=> Ubiquinone. 2-Polyprenyl-3-methyl-5-hydroxy-6-methoxy-1,4-benzoquinone + S-Adenosyl-L-methionine <=> Ubiquinone + S-Adenosyl-L-homocysteine (R08781, EC 2.1.1.64). Catalysed by polyprenyldihydroxybenzoate methyltransferase / 3-demethylubiquinol 3-O-methyltransferase: coq3.
* 2-Polyprenyl-3-methyl-6-methoxy-1,4-benzoquinone <=> 2-Polyprenyl-3-methyl-5-hydroxy-6-methoxy-1,4-benzoquinone. 2-Polyprenyl-3-methyl-6-methoxy-1,4-benzoquinone + NADH + Oxygen <=> 2-Polyprenyl-3-methyl-5-hydroxy-6-methoxy-1,4-benzoquinone + NAD+ + H2O (R13408, EC 1.14.13.253). Catalysed by 3-demethoxyubiquinone 3-hydroxylase (NADH): coq7.
* D-Fructose 6-phosphate <=> D-Fructose 1,6-bisphosphate. ATP + D-Fructose 6-phosphate <=> ADP + D-Fructose 1,6-bisphosphate (R00756, EC 2.7.1.11). Catalysed by 6-phosphofructokinase 1: pfkla (124382822), pfkpa (124383982), pfklb (124391414).
* D-Fructose 1,6-bisphosphate <=> Glycerone phosphate + D-Glyceraldehyde 3-phosphate (R01068, EC 4.1.2.13). Catalysed by fructose-bisphosphate aldolase, class I: aldob (124386349), aldoab (124389257), aldoca (124394683), aldocb (124397988).
* D-Glyceraldehyde 3-phosphate <=> Glycerone phosphate (R01015, EC 5.3.1.1). Catalysed by triosephosphate isomerase (TIM): tpi1b (124385237).
* D-Glyceraldehyde 3-phosphate <=> 3-Phospho-D-glyceroyl phosphate. D-Glyceraldehyde 3-phosphate + Orthophosphate + NAD+ <=> 3-Phospho-D-glyceroyl phosphate + NADH + H+ (R01061, EC 1.2.1.12). Catalysed by glyceraldehyde 3-phosphate dehydrogenase (phosphorylating): gapdh (124384832); glyceraldehyde-3-phosphate dehydrogenase (phosphorylating), spermatogenic: gapdhs (124403723).
* D-Glyceraldehyde 3-phosphate + D-Fructose 6-phosphate <=> D-Erythrose 4-phosphate + D-Xylulose 5-phosphate. D-Fructose 6-phosphate + D-Glyceraldehyde 3-phosphate <=> D-Erythrose 4-phosphate + D-Xylulose 5-phosphate (R01067, EC 2.2.1.1). Catalysed by transketolase: tkta (124400334).
* D-Glyceraldehyde 3-phosphate + Sedoheptulose 7-phosphate <=> D-Xylulose 5-phosphate + D-Ribose 5-phosphate. Sedoheptulose 7-phosphate + D-Glyceraldehyde 3-phosphate <=> D-Ribose 5-phosphate + D-Xylulose 5-phosphate (R01641, EC 2.2.1.1). Catalysed by transketolase: tkta.
* D-Ribose 5-phosphate <=> 5-Phospho-alpha-D-ribose 1-diphosphate. ATP + D-Ribose 5-phosphate <=> AMP + 5-Phospho-alpha-D-ribose 1-diphosphate (R01049, EC 2.7.6.1). Catalysed by ribose-phosphate pyrophosphokinase: 124378313, prps1a (124379195), 124386459, 124401132, 124401137.
* D-Ribose 5-phosphate <=> D-Ribulose 5-phosphate (R01056, EC 5.3.1.6). Catalysed by ribose 5-phosphate isomerase A: rpia (124402589).
* D-Glyceraldehyde 3-phosphate + Sedoheptulose 7-phosphate <=> D-Erythrose 4-phosphate + D-Fructose 6-phosphate. Sedoheptulose 7-phosphate + D-Glyceraldehyde 3-phosphate <=> D-Erythrose 4-phosphate + D-Fructose 6-phosphate (R08575, EC 2.2.1.2). Catalysed by transaldolase: taldo1 (124395694).
* D-Fructose 6-phosphate <=> D-Fructose 1,6-bisphosphate. D-Fructose 1,6-bisphosphate + H2O <=> D-Fructose 6-phosphate + Orthophosphate (R00762, EC 3.1.3.11). Catalysed by fructose-1,6-bisphosphatase I: 124380590, fbp2 (124380653), 124380913.
* L-2-Aminoadipate <=> 2-Oxoadipate. L-2-Aminoadipate + 2-Oxoglutarate <=> 2-Oxoadipate + L-Glutamate (R01939, EC 2.6.1.39). Catalysed by kynurenine/2-aminoadipate aminotransferase: aadat (124387181).
